AGORA 1.03 Staphylococcus equorum subsp. equorum Mu2: Squalene and cholesterol synthesis
Organism: Staphylococcus equorum subsp. equorum Mu2
6 reactions and 8 genes.

- 2 proton + Hydroxymethylglutaryl-CoA + 2 Nicotinamide adenine dinucleotide - reduced → Coenzyme A + (R)-mevalonate + 2 Nicotinamide adenine dinucleotide in the cytosol. Hydroxymethylglutaryl CoA reductase (ir), encoded by g.24945.CDS.800.
- ATP + (R)-mevalonate → (R)-5-phosphonatomevalonate(3-) + ADP + proton in the cytosol. Mevalonate Kinase (ATP) Cytosol, encoded by g.24945.CDS.990 or g.24945.CDS.122.
- (R)-5-phosphonatomevalonate(3-) + ATP → (R)-5-Diphosphomevalonate + ADP in the cytosol. Phosphomevalonate Kinase, Cytosol, encoded by g.24945.CDS.1267.
- (R)-5-Diphosphomevalonate + ATP → ADP + carbon dioxide + Isopentenyl diphosphate + hydrogenphosphate in the cytosol. Diphosphomevalonate Decarboxylase, Cytosol, encoded by g.24945.CDS.1086.
- Isopentenyl diphosphate ⇌ Dimethylallyl diphosphate in the cytosol. Isopentenyl-Diphosphate D-Isomerase (EC 5.3.3.2), encoded by g.24945.CDS.1926 or g.24945.CDS.103.
- Coenzyme A + proton + Hydroxymethylglutaryl-CoA ⇌ Acetoacetyl-CoA + Acetyl-CoA + Water in the cytosol. Hydroxymethylglutaryl CoA synthase (EC 2.3.3.10), encoded by g.24945.CDS.12.

Genes: g.24945.CDS.1086, g.24945.CDS.800, g.24945.CDS.12, g.24945.CDS.1926, g.24945.CDS.103, g.24945.CDS.990, g.24945.CDS.122, g.24945.CDS.1267